# Cardiolipin Biosynthesis CL(14:1(9Z)/16:0/18:3(9Z,12Z,15Z)/20:4(8Z,11Z,14Z,17Z)) (SMP0097276, PW098299)

Organism: Drosophila melanogaster
Category: Metabolic

## Reactions and transport
1. NADH + Dihydroxyacetone phosphate + Hydrogen Ion => NAD + Glycerol 3-phosphate; catalysed by Glycerol-3-phosphate dehydrogenase [NAD(+)], cytoplasmic (Gpdh)
2. Myristoleoyl-CoA + Glycerol 3-phosphate => Coenzyme A + LPA(14:1(9Z)/0:0); catalysed by BcDNA.GH07066 (mino)
3. Palmityl-CoA + LPA(14:1(9Z)/0:0) => Coenzyme A + PA(14:1(9Z)/16:0); catalysed by 1-acyl-sn-glycerol-3-phosphate acyltransferase (Agpat1)
4. Transport: PA(14:1(9Z)/16:0) [Mitochondrial Outer Membrane] => PA(14:1(9Z)/16:0) [Mitochondrial Inner Membrane]
5. Cytidine triphosphate + PA(14:1(9Z)/16:0) => Pyrophosphate + CDP-DG(14:1(9Z)/16:0); catalysed by Phosphatidate cytidylyltransferase (CdsA-RA); EC 2.7.7.41
6. CDP-DG(14:1(9Z)/16:0) + Glycerol 3-phosphate => Cytidine monophosphate + PGP(14:1(9Z)/16:0); catalysed by CDP-diacylglycerol--glycerol-3-phosphate 3-phosphatidyltransferase (PL D); EC 2.7.8.5
7. Water + PGP(14:1(9Z)/16:0) => PG(14:1(9Z)/16:0) + Phosphate; catalysed by Phosphatidylglycerophosphatase and protein-tyrosine phosphatase 1 (PTPMT1)
8. CDP-DG(18:3(9Z,12Z,15Z)/20:4(8Z,11Z,14Z,17Z)) + PG(14:1(9Z)/16:0) => Cytidine monophosphate + CL(14:1(9Z)/16:0/18:3(9Z,12Z,15Z)/20:4(8Z,11Z,14Z,17Z)); catalysed by Probable cardiolipin synthase (CMP-forming) (CLS)

## Linked pathways
Glycolysis via Dihydroxyacetone phosphate

## Proteins
Phosphatidate cytidylyltransferase (CdsA-RA, B6IDT4); BcDNA.GH07066 (mino, Q9Y137); 1-acyl-sn-glycerol-3-phosphate acyltransferase (Agpat1, Q9VYJ4); Glycerol-3-phosphate dehydrogenase [NAD(+)], cytoplasmic (Gpdh, Q9VML0); CDP-diacylglycerol--glycerol-3-phosphate 3-phosphatidyltransferase (PL D, Q9VE36); Phosphatidylglycerophosphatase and protein-tyrosine phosphatase 1 (PTPMT1, Q9VCI6); Probable cardiolipin synthase (CMP-forming) (CLS, Q9VBN4)

## Metabolites
CDP-DG(14:1(9Z)/16:0); CDP-DG(18:3(9Z,12Z,15Z)/20:4(8Z,11Z,14Z,17Z)); CL(14:1(9Z)/16:0/18:3(9Z,12Z,15Z)/20:4(8Z,11Z,14Z,17Z)); Coenzyme A; Cytidine monophosphate; Cytidine triphosphate; Dihydroxyacetone phosphate; Glycerol 3-phosphate; Hydrogen Ion; LPA(14:1(9Z)/0:0); Myristoleoyl-CoA; NAD; NADH; PA(14:1(9Z)/16:0); PG(14:1(9Z)/16:0); PGP(14:1(9Z)/16:0); Palmityl-CoA; Phosphate; Pyrophosphate; Water

## Description
Cardiolipin (CL) is an important component of the inner mitochondrial membrane where it constitutes about 20% of the total lipid composition. It is essential for the optimal function of numerous enzymes that are involved in mitochondrial energy metabolism (Wikipedia). Cardiolipin biosynthesis occurs mainly in the mitochondria, but there also exists an alternative synthesis route for CDP-diacylglycerol that takes place in the endoplasmic reticulum. This second route may supplement this pathway. All membrane-localized enzymes are coloured dark green in the image. First, dihydroxyacetone phosphate (or glycerone phosphate) from glycolysis is used by the cytosolic enzyme glycerol-3-phosphate dehydrogenase [NAD(+)] to synthesize sn-glycerol 3-phosphate. Second, the mitochondrial outer membrane enzyme glycerol-3-phosphate acyltransferase esterifies an acyl-group to the sn-1 position of sn-glycerol 3-phosphate to form 1-acyl-sn-glycerol 3-phosphate (lysophosphatidic acid or LPA). Third, the enzyme 1-acyl-sn-glycerol-3-phosphate acyltransferase converts LPA into phosphatidic acid (PA or 1,2-diacyl-sn-glycerol 3-phosphate) by esterifying an acyl-group to the sn-2 position of the glycerol backbone. PA is then transferred to the inner mitochondrial membrane to continue cardiolipin synthesis. Fourth, magnesium-dependent phosphatidate cytidylyltransferase catalyzes the conversion of PA into CDP-diacylglycerol. Fifth, CDP-diacylglycerol--glycerol-3-phosphate 3-phosphatidyltransferase synthesizes phosphatidylglycerophosphate (PGP). Sixth, phosphatidylglycerophosphatase and protein-tyrosine phosphatase dephosphorylates PGP to form phosphatidylglycerol (PG). Last, cardiolipin synthase catalyzes the synthesis of cardiolipin by transferring a phosphatidyl group from a second CDP-diacylglycerol to PG. It requires a divalent metal cation cofactor.

## References
PMID 21676256, PMID 22409430